# Bacterial secretion system - Serratia sp. JSRIV001
KEGG pathway serv03070
Organism: Serratia sp. JSRIV001 (Prokaryotes > Bacteria > Enterobacteria > Serratia)
Derived from the reference map by orthology, which does not show that the pathway is active here.
Only part of this genome's gene assignments is listed here.
Class: Environmental Information Processing > Membrane transport

Genes:
gspC (KGP17_17940): general secretion pathway protein C [K02452]
gspD (KGP17_17935): general secretion pathway protein D [K02453]
gspE (KGP17_17930): general secretion pathway protein E [K02454; EC 7.4.2.8]
gspF (KGP17_17925): general secretion pathway protein F [K02455]
gspG (KGP17_17920): general secretion pathway protein G [K02456]
gspK (KGP17_17900): general secretion pathway protein K [K02460]
secE (KGP17_01435): preprotein translocase subunit SecE [K03073]
secF (KGP17_06030): preprotein translocase subunit SecF [K03074]
secG (KGP17_02235): preprotein translocase subunit SecG [K03075]
secY (KGP17_25085): preprotein translocase subunit SecY [K03076]
tatA (KGP17_01290): sec-independent protein translocase protein TatA [K03116]
tatC (KGP17_01300): sec-independent protein translocase protein TatC [K03118]
yajC (KGP17_06020): preprotein translocase subunit YajC [K03210]
tssM (KGP17_10115): type VI secretion system protein ImpL [K11891]
icmH (KGP17_10090): type VI secretion system protein ImpK [K11892]
tssH (KGP17_10095): type VI secretion system protein VasG [K11907]
secM (KGP17_03925): secretion monitor [K13301]
